Clostridium_sp_SS2_1 (ChildrenGutMicrobialGEMs), a genome-scale metabolic model of an organism that the file does not name: subsystems with one or two reactions

Taurine and hypotaurine metabolism
- H+ + ATP + Acetate ⇌ Acetylphosphate + ADP in the cytosol. ATP:acetate phosphotransferase (EC 2.7.2.1), no gene assigned.
- H+ + Acetyl-CoA + Phosphate ⇌ Acetylphosphate + CoA in the cytosol. Acetyl-CoA:orthophosphate acetyltransferase (EC 2.3.1.8), no gene assigned.

Benzoate degradation
- H+ + 4-Carboxymuconolactone → 3-oxoadipate-enol-lactone + CO2 in the cytosol. 4-Carboxymuconolactone carboxy-lyase (EC 4.1.1.44), no gene assigned.
- NADP + (S)-3-Hydroxybutyryl-CoA ⇌ H+ + NADPH + Acetoacetyl-CoA in the cytosol. (S)-3-Hydroxybutanoyl-CoA:NADP+ oxidoreductase (EC 1.1.1.157), no gene assigned.

Naphthalene degradation
- Naphthyl-2-methyl-succinic acid + Succinyl-CoA ⇌ Succinate + Naphthyl-2-methyl-succinyl-CoA in the cytosol. rxn04713 (EC 2.8.3.-), no gene assigned.

Synthesis and degradation of ketone bodies
- Succinyl-CoA + Acetoacetate ⇌ Succinate + Acetoacetyl-CoA in the cytosol. Succinyl-CoA:3-oxo-acid CoA-transferase (EC 2.8.3.5), no gene assigned.

Selenocompound metabolism
- ATP + H2O + Selenide ⇌ 2 H+ + Phosphate + AMP + Selenophosphate in the cytosol. ATP:selenide, water phosphotransferase (EC 2.7.9.3), no gene assigned.

D-Alanine metabolism
- L-Alanine ⇌ D-Alanine in the cytosol. L-Alanine racemase (EC 5.1.1.1), no gene assigned.
- ATP + 2 D-Alanine → H+ + ADP + Phosphate + Ala-Ala in the cytosol. D-AlanineD-Alanine ligase (ADP-forming) (EC 6.3.2.4), no gene assigned.

beta-Alanine metabolism
- H+ + L-Aspartate → CO2 + beta-Alanine in the cytosol. L-Aspartate 1-carboxy-lyase (EC 4.1.1.11), no gene assigned.
- ATP + beta-Alanine + Pantoate → PPi + AMP + PAN in the cytosol. Pantoate beta alanine ligase AMP forming (EC 6.3.2.1), no gene assigned.

Glutathione metabolism
- H2O + Cys-Gly ⇌ Glycine + L-Cysteine in the cytosol. membrane alanyl aminopeptidase (EC 3.4.11.1), no gene assigned.
- L-Glutamate + Cys-Gly → H2O + GSH in the cytosol. glutathione hydralase (periplasmic) (EC 2.3.2.2), encoded by unknown gene.

Carbon fixation in photosynthetic organisms
- Glyceraldehyde3-phosphate + D-fructose-6-phosphate ⇌ D-Xylulose5-phosphate + D-Erythrose4-phosphate in the cytosol. D-Fructose 6-phosphate:D-glyceraldehyde-3-phosphate glycolaldehyde (EC 2.2.1.1), no gene assigned.
- Sedoheptulose 1,7-bisphosphate ⇌ Glycerone-phosphate + D-Erythrose4-phosphate in the cytosol. Sedoheptulose 1,7-bisphosphate D-glyceraldehyde-3-phosphate-lyase (EC 4.1.2.-), no gene assigned.

Sulfur metabolism
- Sulfite + AMP + FAD ⇌ APS + FADH2 in the cytosol. AMP,sulfite:(FAD) oxidoreductase (EC 1.8.99.2), no gene assigned.

Butanoate metabolism
- Acetate + Butyryl-CoA ⇌ Acetyl-CoA + Butyrate in the cytosol. Butanoyl-CoA:acetate CoA-transferase (EC 2.8.3.8), no gene assigned.
- H+ + NADH + Butanal ⇌ NAD + n-Butanol in the cytosol. rxn02527 (EC 1.1.1.-), no gene assigned.

Ascorbate and aldarate metabolism
- H2O + L-Ascorbate 6-phosphate → 3-keto-L-gulonate-6-phosphate in the cytosol. L-ascorbate 6-phosphate lactonase (EC 3.1.1.-), no gene assigned.

Biotin metabolism
- S-Adenosyl-L-methionine + 8-Amino-7-oxononanoate ⇌ S-Adenosyl-4-methylthio-2-oxobutanoate + 7-8-Diaminononanoate in the cytosol. S-Adenosyl-L-methionine:8-amino-7-oxononanoate aminotransferase (EC 2.6.1.62), no gene assigned.

Carbon fixation pathways in prokaryotes
- Fumarate + FADH2 → Succinate + FAD in the cytosol. Succinate:(acceptor) oxidoreductase (EC 1.3.99.1), no gene assigned.

Tropane, piperidine and pyridine alkaloid biosynthesis
- 2-Aminoadipate 6-semialdehyde → H+ + H2O + delta1-Piperideine-6-L-carboxylate in the cytosol. 2-Aminoadipate 6-semialdehyde (EC 1.4.1.18), encoded by unknown gene.

Toluene degradation
- H2O + NADP + p-Hydroxybenzaldehyde → 2 H+ + NADPH + 4-Hydroxybenzoate in the cytosol. 4-Hydroxybenzaldehyde:NADP+ oxidoreductase (EC 1.2.1.7), encoded by unknown gene.

Carbon metabolism
- CoA + NAD + 2-Oxoglutarate → CO2 + NADH + Succinyl-CoA in the cytosol. 2-Oxogluterate dehydrogenase (EC 1.2.4.2), encoded by unknown gene.